A KEGG organism pathway
Organism: Passer montanus (Eurasian tree sparrow) (Eukaryotes > Animals > Birds > Passeriformes) (part 3 of 13)
Projected from a reference pathway through KEGG orthologs, so not all of it need apply to this organism.

Reaction sequence 19
3) (24R,25R)-3alpha,7alpha,12alpha,24-Tetrahydroxy-5beta-cholestanoyl-CoA <=> 3alpha,7alpha,12alpha-Trihydroxy-5beta-24-oxocholestanoyl-CoA. (24R,25R)-3alpha,7alpha,12alpha,24-Tetrahydroxy-5beta-cholestanoyl-CoA + NAD+ <=> 3alpha,7alpha,12alpha-Trihydroxy-5beta-24-oxocholestanoyl-CoA + NADH + H+ (R04812, EC 1.1.1.-). Catalysed by (3R)-3-hydroxyacyl-CoA dehydrogenase / 3a,7a,12a-trihydroxy-5b-cholest-24-enoyl-CoA hydratase / enoyl-CoA hydratase 2: HSD17B4.
4) 3alpha,7alpha,12alpha-Trihydroxy-5beta-24-oxocholestanoyl-CoA <=> Choloyl-CoA. Propanoyl-CoA + Choloyl-CoA <=> CoA + 3alpha,7alpha,12alpha-Trihydroxy-5beta-24-oxocholestanoyl-CoA (R03719, EC 2.3.1.176). Catalysed by sterol carrier protein 2: SCP2.
5) New starting compound: (25S)-3alpha,7alpha-Dihydroxy-5beta-cholestanoyl-CoA <=> (24E)-3alpha,7alpha-Dihydroxy-5beta-cholest-24-enoyl-CoA. (25S)-3alpha,7alpha-Dihydroxy-5beta-cholestanoyl-CoA + Acceptor <=> (24E)-3alpha,7alpha-Dihydroxy-5beta-cholest-24-enoyl-CoA + Reduced acceptor (R08740, EC 1.17.99.3). Catalysed by 3alpha,7alpha,12alpha-trihydroxy-5beta-cholestanoyl-CoA 24-hydroxylase: ACOX2.
6) (24E)-3alpha,7alpha-Dihydroxy-5beta-cholest-24-enoyl-CoA <=> (24R,25R)-3alpha,7alpha,24-Trihydroxy-5beta-cholestanoyl-CoA. (24E)-3alpha,7alpha-Dihydroxy-5beta-cholest-24-enoyl-CoA + H2O <=> (24R,25R)-3alpha,7alpha,24-Trihydroxy-5beta-cholestanoyl-CoA (R04809, EC 4.2.1.107). Catalysed by (3R)-3-hydroxyacyl-CoA dehydrogenase / 3a,7a,12a-trihydroxy-5b-cholest-24-enoyl-CoA hydratase / enoyl-CoA hydratase 2: HSD17B4.
7) (24R,25R)-3alpha,7alpha,24-Trihydroxy-5beta-cholestanoyl-CoA <=> 3alpha,7alpha-Dihydroxy-5beta-24-oxocholestanoyl-CoA. (24R,25R)-3alpha,7alpha,24-Trihydroxy-5beta-cholestanoyl-CoA + NAD+ <=> 3alpha,7alpha-Dihydroxy-5beta-24-oxocholestanoyl-CoA + NADH + H+ (R04810, EC 1.1.1.-). Catalysed by (3R)-3-hydroxyacyl-CoA dehydrogenase / 3a,7a,12a-trihydroxy-5b-cholest-24-enoyl-CoA hydratase / enoyl-CoA hydratase 2: HSD17B4.
8) 3alpha,7alpha-Dihydroxy-5beta-24-oxocholestanoyl-CoA <=> Chenodeoxycholoyl-CoA. Propanoyl-CoA + Chenodeoxycholoyl-CoA <=> CoA + 3alpha,7alpha-Dihydroxy-5beta-24-oxocholestanoyl-CoA (R04811, EC 2.3.1.176). Catalysed by sterol carrier protein 2: SCP2.

Reaction sequence 20 (genes listed for only part of it)
1) 4-Hydroxybenzoate + all-trans-Polyprenyl diphosphate <=> 4-Hydroxy-3-polyprenylbenzoate. all-trans-Polyprenyl diphosphate + 4-Hydroxybenzoate <=> 4-Hydroxy-3-polyprenylbenzoate + Diphosphate (R05000, EC 2.5.1.39). Catalysed by 4-hydroxybenzoate polyprenyltransferase: COQ2 (120496047).
2) 4-Hydroxy-3-polyprenylbenzoate <=> 3,4-Dihydroxy-5-polyprenylbenzoate. 4-Hydroxy-3-polyprenylbenzoate + 2 Reduced [2Fe-2S] ferredoxin + Oxygen + 2 H+ <=> 3,4-Dihydroxy-5-polyprenylbenzoate + 2 Oxidized [2Fe-2S] ferredoxin + H2O (R08770, EC 1.14.15.45). Catalysed by 4-hydroxy-3-polyprenylbenzoate 5-hydroxylase / 2-methoxy-6-polyprenylphenol 4-hydroxylase: COQ6 (120500392).
3) 3,4-Dihydroxy-5-polyprenylbenzoate <=> 3-Methoxy-4-hydroxy-5-polyprenylbenzoate. 3,4-Dihydroxy-5-polyprenylbenzoate + S-Adenosyl-L-methionine <=> 3-Methoxy-4-hydroxy-5-polyprenylbenzoate + S-Adenosyl-L-homocysteine (R08771, EC 2.1.1.114). Catalysed by polyprenyldihydroxybenzoate methyltransferase / 3-demethylubiquinol 3-O-methyltransferase: COQ3 (120512020).
4) 3-Methoxy-4-hydroxy-5-polyprenylbenzoate <=> 2-Polyprenyl-6-methoxyphenol. 3-Methoxy-4-hydroxy-5-polyprenylbenzoate <=> 2-Polyprenyl-6-methoxyphenol + CO2 (R08772, EC 4.1.1.130). Catalysed by 4-hydroxy-3-methoxy-5-polyprenylbenzoate decarboxylase: COQ4 (120507430).
5) 2-Polyprenyl-6-methoxyphenol <=> 2-Methoxy-6-all-trans-polyprenyl-1,4-benzoquinol. 2-Polyprenyl-6-methoxyphenol + 2 Reduced [2Fe-2S] ferredoxin + Oxygen + 2 H+ <=> 2-Methoxy-6-all-trans-polyprenyl-1,4-benzoquinol + 2 Oxidized [2Fe-2S] ferredoxin + H2O (R13426, EC 1.14.15.46). Catalysed by 4-hydroxy-3-polyprenylbenzoate 5-hydroxylase / 2-methoxy-6-polyprenylphenol 4-hydroxylase: COQ6.
6) 2-Methoxy-6-all-trans-polyprenyl-1,4-benzoquinol <=> 5-Methoxy-2-methyl-3-(all-trans-polyprenyl)benzene-1,4-diol. S-Adenosyl-L-methionine + 2-Methoxy-6-all-trans-polyprenyl-1,4-benzoquinol <=> S-Adenosyl-L-homocysteine + 5-Methoxy-2-methyl-3-(all-trans-polyprenyl)benzene-1,4-diol (R09737, EC 2.1.1.201). Catalysed by 2-methoxy-6-polyprenyl-1,4-benzoquinol methylase: COQ5 (120510285).
7) 5-Methoxy-2-methyl-3-(all-trans-polyprenyl)benzene-1,4-diol => 2-Polyprenyl-3-methyl-6-methoxy-1,4-benzoquinone. Reaction R13456. No gene is listed for this step.
8) 2-Polyprenyl-3-methyl-6-methoxy-1,4-benzoquinone <=> 2-Polyprenyl-3-methyl-5-hydroxy-6-methoxy-1,4-benzoquinone. 2-Polyprenyl-3-methyl-6-methoxy-1,4-benzoquinone + NADH + Oxygen <=> 2-Polyprenyl-3-methyl-5-hydroxy-6-methoxy-1,4-benzoquinone + NAD+ + H2O (R13408, EC 1.14.13.253). Catalysed by 3-demethoxyubiquinone 3-hydroxylase (NADH): COQ7 (120513256).
9) 2-Polyprenyl-3-methyl-5-hydroxy-6-methoxy-1,4-benzoquinone <=> Ubiquinone. 2-Polyprenyl-3-methyl-5-hydroxy-6-methoxy-1,4-benzoquinone + S-Adenosyl-L-methionine <=> Ubiquinone + S-Adenosyl-L-homocysteine (R08781, EC 2.1.1.64). Catalysed by polyprenyldihydroxybenzoate methyltransferase / 3-demethylubiquinol 3-O-methyltransferase: COQ3.

Reaction sequence 21
1) D-Glucose 1-phosphate <=> UDP-glucose. UTP + D-Glucose 1-phosphate <=> Diphosphate + UDP-glucose (R00289, EC 2.7.7.9). Catalysed by UTP--glucose-1-phosphate uridylyltransferase: UGP2 (120506916).
2) UDP-glucose <=> UDP-glucuronate. Reaction R00286 (UGDH), as in step 1 of reaction sequence 15.
3) UDP-glucuronate <=> beta-D-Glucuronoside. Reaction R01383 (120498384, 120498385, 120499643, 120499646, 120499648, 120502680, 120505947), as in step 2 of reaction sequence 15.
4) beta-D-Glucuronoside <=> D-Glucuronate. Reaction R01478 (GUSB, KL), as in step 3 of reaction sequence 15.
5) D-Glucuronate <=> L-Gulonate. Reaction R01481 (AKR1A1), as in step 4 of reaction sequence 15.
6) L-Gulonate <=> L-Gulono-1,4-lactone. L-Gulono-1,4-lactone + H2O <=> L-Gulonate (R02933, EC 3.1.1.17). Catalysed by gluconolactonase: 120510189, 120510190.
7) L-Gulono-1,4-lactone => Ascorbate. L-Gulono-1,4-lactone + Oxygen <=> L-xylo-Hexulonolactone + Hydrogen peroxide (R03184, EC 1.1.3.8). Catalysed by L-gulonolactone oxidase: 120510390. Then: Ascorbate <=> L-xylo-Hexulonolactone (R00647). Non-enzymatic. Alternatively: L-Gulono-1,4-lactone + Oxygen <=> Ascorbate + Hydrogen peroxide (R10053, EC 1.1.3.8). Catalysed by L-gulonolactone oxidase: 120510390.

Reaction sequence 22
1) L-Tryptophan <=> L-Formylkynurenine. L-Tryptophan + Oxygen <=> L-Formylkynurenine (R00678, EC 1.13.11.11, 1.13.11.52). Catalysed by tryptophan 2,3-dioxygenase: TDO2 (120497993); indoleamine 2,3-dioxygenase: 120505687.
2) L-Formylkynurenine <=> L-Kynurenine. L-Formylkynurenine + H2O <=> Formate + L-Kynurenine (R01959, EC 3.5.1.9). Catalysed by arylformamidase: AFMID (120505621).
3) L-Kynurenine <=> 3-Hydroxy-L-kynurenine. L-Kynurenine + Oxygen + NADPH + H+ <=> 3-Hydroxy-L-kynurenine + NADP+ + H2O (R01960, EC 1.14.13.9). Catalysed by kynurenine 3-monooxygenase: KMO (120511558).
4) 3-Hydroxy-L-kynurenine <=> 3-Hydroxyanthranilate. 3-Hydroxy-L-kynurenine + H2O <=> 3-Hydroxyanthranilate + L-Alanine (R02668, EC 3.7.1.3). Catalysed by kynureninase: KYNU (120498917).
5) 3-Hydroxyanthranilate <=> 2-Amino-3-carboxymuconate semialdehyde. 3-Hydroxyanthranilate + Oxygen <=> 2-Amino-3-carboxymuconate semialdehyde (R02665, EC 1.13.11.6). Catalysed by 3-hydroxyanthranilate 3,4-dioxygenase: HAAO (120497027).
6) 2-Amino-3-carboxymuconate semialdehyde <=> 2-Aminomuconate semialdehyde. 2-Amino-3-carboxymuconate semialdehyde <=> 2-Aminomuconate semialdehyde + CO2 (R04323, EC 4.1.1.45). Catalysed by aminocarboxymuconate-semialdehyde decarboxylase: ACMSD (120499035).
7) 2-Aminomuconate semialdehyde <=> 2-Aminomuconate. 2-Aminomuconate semialdehyde + NAD+ + H2O <=> 2-Aminomuconate + H+ + NADH (R03889, EC 1.2.1.32). Catalysed by aminomuconate-semialdehyde dehydrogenase: ALDH8A1 (120501399).

Reaction sequence 23
1) Acetyl-CoA <=> Acetoacetyl-CoA. Reaction R00238 (ACAT2, ACAT1, ACAA2, HADHB, ACAA1), as in step 28 of reaction sequence 2.
2) Acetoacetyl-CoA + Acetyl-CoA <=> (S)-3-Hydroxy-3-methylglutaryl-CoA. (S)-3-Hydroxy-3-methylglutaryl-CoA + CoA <=> Acetyl-CoA + H2O + Acetoacetyl-CoA (R01978, EC 2.3.3.10). Catalysed by hydroxymethylglutaryl-CoA synthase: HMGCS2 (120497599), HMGCS1 (120502365).
3) (S)-3-Hydroxy-3-methylglutaryl-CoA <=> (R)-Mevalonate. (R)-Mevalonate + CoA + 2 NADP+ <=> (S)-3-Hydroxy-3-methylglutaryl-CoA + 2 NADPH + 2 H+ (R02082, EC 1.1.1.34). Catalysed by hydroxymethylglutaryl-CoA reductase (NADPH): HMGCR (120511968).
4) (R)-Mevalonate <=> (R)-5-Phosphomevalonate. ATP + (R)-Mevalonate <=> ADP + (R)-5-Phosphomevalonate (R02245, EC 2.7.1.36). Catalysed by mevalonate kinase: MVK (120509735).
5) (R)-5-Phosphomevalonate <=> (R)-5-Diphosphomevalonate. ATP + (R)-5-Phosphomevalonate <=> ADP + (R)-5-Diphosphomevalonate (R03245, EC 2.7.4.2). Catalysed by phosphomevalonate kinase: PMVK (120498909).
6) (R)-5-Diphosphomevalonate <=> Isopentenyl diphosphate. ATP + (R)-5-Diphosphomevalonate <=> ADP + Orthophosphate + Isopentenyl diphosphate + CO2 (R01121, EC 4.1.1.33). Catalysed by diphosphomevalonate decarboxylase: MVD (120496260).
7) Isopentenyl diphosphate <=> Dimethylallyl diphosphate (R01123, EC 5.3.3.2). Catalysed by isopentenyl-diphosphate Delta-isomerase: IDI1 (120503244).

Reaction sequence 24
1) Cholesterol <=> 20alpha-Hydroxycholesterol. Cholesterol + Oxygen + 2 H+ + 2 Reduced adrenal ferredoxin <=> 20alpha-Hydroxycholesterol + H2O + 2 Oxidized adrenal ferredoxin (R01454, EC 1.14.15.6). Catalysed by cholesterol monooxygenase (side-chain-cleaving): 120504845.
2) 20alpha-Hydroxycholesterol <=> 20alpha,22beta-Dihydroxycholesterol. 20alpha-Hydroxycholesterol + Oxygen + 2 Reduced adrenal ferredoxin + 2 H+ <=> 20alpha,22beta-Dihydroxycholesterol + H2O + 2 Oxidized adrenal ferredoxin (R04854, EC 1.14.15.6). Catalysed by cholesterol monooxygenase (side-chain-cleaving): 120504845.
3) From the substrate of step 1: Cholesterol <=> 22(R)-Hydroxycholesterol. Cholesterol + Oxygen + 2 Reduced adrenal ferredoxin + 2 H+ <=> 22(R)-Hydroxycholesterol + H2O + 2 Oxidized adrenal ferredoxin (R02723, EC 1.14.15.6). Catalysed by cholesterol monooxygenase (side-chain-cleaving): 120504845.
4) 22(R)-Hydroxycholesterol <=> 20alpha,22beta-Dihydroxycholesterol. 22(R)-Hydroxycholesterol + Oxygen + 2 Reduced adrenal ferredoxin + 2 H+ <=> 20alpha,22beta-Dihydroxycholesterol + H2O + 2 Oxidized adrenal ferredoxin (R04855, EC 1.14.15.6). Catalysed by cholesterol monooxygenase (side-chain-cleaving): 120504845.
5) 20alpha,22beta-Dihydroxycholesterol <=> Pregnenolone. 20alpha,22beta-Dihydroxycholesterol + Oxygen + 2 Reduced adrenal ferredoxin + 2 H+ <=> 4-Methylpentanal + Pregnenolone + 2 H2O + 2 Oxidized adrenal ferredoxin (R03933, EC 1.14.15.6). Catalysed by cholesterol monooxygenase (side-chain-cleaving): 120504845.
6) Pregnenolone <=> Progesterone. Pregnenolone + NAD+ <=> Progesterone + NADH + H+ (R02216, EC 1.1.1.145, 5.3.3.1). Catalysed by 3beta-hydroxy-Delta5-steroid dehydrogenase / steroid Delta-isomerase: 120506495.

Reaction sequence 25
1) Pregnenolone <=> 17alpha-Hydroxypregnenolone. Pregnenolone + [Reduced NADPH---hemoprotein reductase] + Oxygen <=> 17alpha-Hydroxypregnenolone + [Oxidized NADPH---hemoprotein reductase] + H2O (R03783, EC 1.14.14.19). Catalysed by steroid 17alpha-monooxygenase / 17alpha-hydroxyprogesterone deacetylase: 120502140.
2) 17alpha-Hydroxypregnenolone <=> Dehydroepiandrosterone. 17alpha-Hydroxypregnenolone + [Reduced NADPH---hemoprotein reductase] + Oxygen <=> Dehydroepiandrosterone + Acetate + [Oxidized NADPH---hemoprotein reductase] + H2O (R08517, EC 1.14.14.32). Catalysed by steroid 17alpha-monooxygenase / 17alpha-hydroxyprogesterone deacetylase: 120502140.
3) Dehydroepiandrosterone <=> Androstenedione. Dehydroepiandrosterone + NAD+ <=> Androstenedione + NADH + H+ (R01837, EC 1.1.1.145, 5.3.3.1). Catalysed by 3beta-hydroxy-Delta5-steroid dehydrogenase / steroid Delta-isomerase: 120506495.
4) Androstenedione <=> 19-Hydroxyandrost-4-ene-3,17-dione. Androstenedione + [Reduced NADPH---hemoprotein reductase] + Oxygen <=> 19-Hydroxyandrost-4-ene-3,17-dione + [Oxidized NADPH---hemoprotein reductase] + H2O (R01840, EC 1.14.14.14). Catalysed by aromatase: 120508816.
5) 19-Hydroxyandrost-4-ene-3,17-dione <=> 19-Oxoandrost-4-ene-3,17-dione. 19-Hydroxyandrost-4-ene-3,17-dione + [Reduced NADPH---hemoprotein reductase] + Oxygen <=> 19-Oxoandrost-4-ene-3,17-dione + [Oxidized NADPH---hemoprotein reductase] + 2 H2O (R04759, EC 1.14.14.14). Catalysed by aromatase: 120508816.
6) 19-Oxoandrost-4-ene-3,17-dione <=> Estrone. 19-Oxoandrost-4-ene-3,17-dione + Oxygen + [Reduced NADPH---hemoprotein reductase] <=> Estrone + Formate + [Oxidized NADPH---hemoprotein reductase] + H2O (R02351, EC 1.14.14.14). Catalysed by aromatase: 120508816.

Reaction sequence 26
1) Uracil <=> 5,6-Dihydrouracil. 5,6-Dihydrouracil + NADP+ <=> Uracil + NADPH + H+ (R00978, EC 1.3.1.2). Catalysed by dihydropyrimidine dehydrogenase (NADP+): DPYD (120506502).
2) 5,6-Dihydrouracil <=> 3-Ureidopropionate. 5,6-Dihydrouracil + H2O <=> 3-Ureidopropionate (R02269, EC 3.5.2.2). Catalysed by dihydropyrimidinase: DPYS (120500869).
3) 3-Ureidopropionate <=> beta-Alanine. 3-Ureidopropionate + H2O <=> beta-Alanine + CO2 + Ammonia (R00905, EC 3.5.1.6). Catalysed by beta-ureidopropionase: UPB1 (120510260).
4) New starting compound: Thymine <=> (R)-5,6-Dihydrothymine. (R)-5,6-Dihydrothymine + NADP+ <=> Thymine + NADPH + H+ (R01415, EC 1.3.1.2). Catalysed by dihydropyrimidine dehydrogenase (NADP+): DPYD.
5) (R)-5,6-Dihydrothymine <=> (R)-3-Ureidoisobutyrate. (R)-5,6-Dihydrothymine + H2O <=> (R)-3-Ureidoisobutyrate (R03055, EC 3.5.2.2). Catalysed by dihydropyrimidinase: DPYS.
6) (R)-3-Ureidoisobutyrate <=> (R)-3-Amino-2-methylpropanoate. (R)-3-Ureidoisobutyrate + H2O <=> (R)-3-Amino-2-methylpropanoate + CO2 + Ammonia (R04666, EC 3.5.1.6). Catalysed by beta-ureidopropionase: UPB1.

Reaction sequence 27
1) L-Tyrosine <=> 3-(4-Hydroxyphenyl)pyruvate. L-Tyrosine + 2-Oxoglutarate <=> 3-(4-Hydroxyphenyl)pyruvate + L-Glutamate (R00734, EC 2.6.1.1, 2.6.1.5). Catalysed by tyrosine aminotransferase: TAT; aspartate aminotransferase, cytoplasmic: GOT1 (120502110); aspartate aminotransferase, mitochondrial: GOT2 (120508053). Alternatively: L-Tyrosine + H2O + Oxygen <=> 3-(4-Hydroxyphenyl)pyruvate + Ammonia + Hydrogen peroxide (R00729, EC 1.4.3.2). Catalysed by L-amino-acid oxidase: IL4I1 (120503973).
2) 3-(4-Hydroxyphenyl)pyruvate <=> Homogentisate. 3-(4-Hydroxyphenyl)pyruvate + Oxygen <=> Homogentisate + CO2 (R02521, EC 1.13.11.27). Catalysed by 4-hydroxyphenylpyruvate dioxygenase: HPD (120509727).
3) Homogentisate <=> 4-Maleylacetoacetate. Homogentisate + Oxygen <=> 4-Maleylacetoacetate (R02519, EC 1.13.11.5). Catalysed by homogentisate 1,2-dioxygenase: HGD (120506426).
4) 4-Maleylacetoacetate <=> 4-Fumarylacetoacetate (R03181, EC 5.2.1.2). Catalysed by maleylacetoacetate isomerase: GSTZ1 (120500261).
5) 4-Fumarylacetoacetate <=> Acetoacetate + Fumarate. Acetoacetate + Fumarate <=> 4-Fumarylacetoacetate + H2O (R01364, EC 3.7.1.2). Catalysed by fumarylacetoacetase: FAH (120509174).

Reaction sequence 28
1) GTP <=> Formamidopyrimidine nucleoside triphosphate. GTP + H2O <=> Formamidopyrimidine nucleoside triphosphate (R00428, EC 3.5.4.16). Catalysed by GTP cyclohydrolase IA: GCH1 (120503845).
2) Formamidopyrimidine nucleoside triphosphate <=> 2,5-Diaminopyrimidine nucleoside triphosphate. Formamidopyrimidine nucleoside triphosphate + H2O <=> 2,5-Diaminopyrimidine nucleoside triphosphate + Formate (R05046, EC 3.5.4.16). Catalysed by GTP cyclohydrolase IA: GCH1.
3) 2,5-Diaminopyrimidine nucleoside triphosphate <=> 2,5-Diamino-6-(5'-triphosphoryl-3',4'-trihydroxy-2'-oxopentyl)-amino-4-oxopyrimidine (R05048, EC 3.5.4.16). Catalysed by GTP cyclohydrolase IA: GCH1.
4) 2,5-Diamino-6-(5'-triphosphoryl-3',4'-trihydroxy-2'-oxopentyl)-amino-4-oxopyrimidine <=> 7,8-Dihydroneopterin 3'-triphosphate. 7,8-Dihydroneopterin 3'-triphosphate + H2O <=> 2,5-Diamino-6-(5'-triphosphoryl-3',4'-trihydroxy-2'-oxopentyl)-amino-4-oxopyrimidine (R04639, EC 3.5.4.16). Catalysed by GTP cyclohydrolase IA: GCH1.
5) 7,8-Dihydroneopterin 3'-triphosphate <=> 6-Pyruvoyltetrahydropterin. 7,8-Dihydroneopterin 3'-triphosphate <=> 6-Pyruvoyltetrahydropterin + Triphosphate (R04286, EC 4.2.3.12). Catalysed by 6-pyruvoyltetrahydropterin/6-carboxytetrahydropterin synthase: PTS (120508364).
6) 6-Pyruvoyltetrahydropterin <=> Tetrahydrobiopterin. Tetrahydrobiopterin + 2 NADP+ <=> 6-Pyruvoyltetrahydropterin + 2 NADPH + 2 H+ (R08208, EC 1.1.1.153). Catalysed by sepiapterin reductase: SPR (120509408).

Reaction sequence 29
1) UDP <=> dUDP. Reaction R02018 (RRM1, RRM2B, RRM2), as in step 7 of reaction sequence 13.
2) dUDP <=> dUTP. Reaction R02331 (NME6, 120505691, 120505692, NME7, 120512929, NME3, AK9), as in step 8 of reaction sequence 13.
3) dUTP <=> dUMP. dUTP + H2O <=> dUMP + Diphosphate (R02100, EC 3.6.1.23). Catalysed by dUTP diphosphatase: DUT (120509158).
4) dUMP <=> dTMP. dUMP + 5,10-Methylenetetrahydrofolate <=> Dihydrofolate + dTMP (R02101, EC 2.1.1.45). Catalysed by thymidylate synthase: TYMS (120500773).
5) dTMP <=> dTDP. ATP + dTMP <=> ADP + dTDP (R02094, EC 2.7.4.9). Catalysed by dTMP kinase: DTYMK (120511171).
6) dTDP <=> dTTP. ATP + dTDP <=> ADP + dTTP (R02093, EC 2.7.4.6). Catalysed by nucleoside-diphosphate kinase: NME6, 120505691, 120505692, NME7, 120512929, NME3; adenylate/nucleoside-diphosphate kinase: AK9.

Reaction sequence 30
1) Pregnenolone <=> 17alpha-Hydroxypregnenolone. Reaction R03783 (120502140), as in step 1 of reaction sequence 25.
2) 17alpha-Hydroxypregnenolone <=> Dehydroepiandrosterone. Reaction R08517 (120502140), as in step 2 of reaction sequence 25.
3) Dehydroepiandrosterone <=> Androstenedione. Reaction R01837 (120506495), as in step 3 of reaction sequence 25.
4) Androstenedione <=> Testosterone. Testosterone + NAD+ <=> Androstenedione + NADH + H+ (R01836, EC 1.1.1.239). Catalysed by 17beta-estradiol 17-dehydrogenase / 3alpha(17beta)-hydroxysteroid dehydrogenase (NAD+): HSD17B2 (120508045). Alternatively: Testosterone + NADP+ <=> Androstenedione + NADPH + H+ (R01838, EC 1.1.1.64). Catalysed by testosterone 17beta-dehydrogenase (NADP+): HSD17B3 (120511983).
5) Testosterone <=> Dihydrotestosterone. Dihydrotestosterone + NADP+ <=> Testosterone + NADPH + H+ (R02497, EC 1.3.1.22). Catalysed by 3-oxo-5-alpha-steroid 4-dehydrogenase 1: SRD5A1 (120504911); 3-oxo-5-alpha-steroid 4-dehydrogenase 2: SRD5A2 (120496855); 3-oxo-5-alpha-steroid 4-dehydrogenase 3 / polyprenol reductase: SRD5A3 (120497508).

Reaction sequence 31
1) Ammonia <=> Carbamoyl phosphate. 2 ATP + Ammonia + CO2 + H2O <=> 2 ADP + Orthophosphate + Carbamoyl phosphate (R00149, EC 6.3.4.16). Catalysed by carbamoyl-phosphate synthase (ammonia): CPS1 (120511507).
2) Carbamoyl phosphate + L-Ornithine <=> L-Citrulline. Carbamoyl phosphate + L-Ornithine <=> Orthophosphate + L-Citrulline (R01398, EC 2.1.3.3). Catalysed by ornithine carbamoyltransferase: OTC (120511805).
3) L-Citrulline + L-Aspartate <=> N-(L-Arginino)succinate. ATP + L-Citrulline + L-Aspartate <=> AMP + Diphosphate + N-(L-Arginino)succinate (R01954, EC 6.3.4.5). Catalysed by argininosuccinate synthase: ASS1 (120507492).
4) N-(L-Arginino)succinate <=> L-Arginine + Fumarate. N-(L-Arginino)succinate <=> Fumarate + L-Arginine (R01086, EC 4.3.2.1). Catalysed by argininosuccinate lyase: 120507863, 120507867.
5) L-Arginine <=> L-Ornithine + Urea. L-Arginine + H2O <=> L-Ornithine + Urea (R00551, EC 3.5.3.1). Catalysed by arginase: ARG2 (120500265).

Reaction sequence 32
1) IMP <=> Xanthosine 5'-phosphate. IMP + NAD+ + H2O <=> Xanthosine 5'-phosphate + NADH + H+ (R01130, EC 1.1.1.205). Catalysed by IMP dehydrogenase: IMPDH1 (120500115), IMPDH2 (120514093).
2) Xanthosine 5'-phosphate <=> GMP. ATP + Xanthosine 5'-phosphate + Ammonia <=> AMP + Diphosphate + GMP (R01230, EC 6.3.5.2). Catalysed by GMP synthase (glutamine-hydrolysing): GMPS (120504280). Alternatively: ATP + Xanthosine 5'-phosphate + L-Glutamine + H2O <=> AMP + Diphosphate + GMP + L-Glutamate (R01231, EC 6.3.5.2). Catalysed by GMP synthase (glutamine-hydrolysing): GMPS.
3) GMP <=> GDP. ATP + GMP <=> ADP + GDP (R00332, EC 2.7.4.8). Catalysed by guanylate kinase: GUK1 (120510527), 120511644.
4) GDP <=> GTP. ATP + GDP <=> ADP + GTP (R00330, EC 2.7.4.6). Catalysed by nucleoside-diphosphate kinase: NME6, 120505691, 120505692, NME7, 120512929, NME3; adenylate/nucleoside-diphosphate kinase: AK9.

Reaction sequence 33
1) UMP <=> UDP. ATP + UMP <=> ADP + UDP (R00158, EC 2.7.4.14). Catalysed by UMP-CMP kinase: CMPK1 (120503220); UMP-CMP kinase 2, mitochondrial: CMPK2 (120505264).
2) UDP <=> UTP. ATP + UDP <=> ADP + UTP (R00156, EC 2.7.4.6). Catalysed by nucleoside-diphosphate kinase: NME6, 120505691, 120505692, NME7, 120512929, NME3; adenylate/nucleoside-diphosphate kinase: AK9.
3) UTP <=> CTP. ATP + UTP + Ammonia <=> ADP + Orthophosphate + CTP (R00571, EC 6.3.4.2). Catalysed by CTP synthase: CTPS2 (120504538), CTPS1 (120511670). Alternatively: ATP + UTP + L-Glutamine + H2O <=> ADP + Orthophosphate + CTP + L-Glutamate (R00573, EC 6.3.4.2). Catalysed by CTP synthase: CTPS2, CTPS1.
4) CTP <=> CDP. ATP + CDP <=> ADP + CTP (R00570, EC 2.7.4.6). Catalysed by nucleoside-diphosphate kinase: NME6, 120505691, 120505692, NME7, 120512929, NME3; adenylate/nucleoside-diphosphate kinase: AK9.

Reaction sequence 34
1) Tetrahydrofolate <=> 5,10-Methylenetetrahydrofolate. 5,10-Methylenetetrahydrofolate + Glycine + H2O <=> Tetrahydrofolate + L-Serine (R00945, EC 2.1.2.1). Catalysed by glycine hydroxymethyltransferase: SHMT2 (120499461), SHMT1 (120512943).
2) 5,10-Methylenetetrahydrofolate <=> 5,10-Methenyltetrahydrofolate. 5,10-Methylenetetrahydrofolate + NADP+ <=> 5,10-Methenyltetrahydrofolate + NADPH (R01220, EC 1.5.1.5). Catalysed by methylenetetrahydrofolate dehydrogenase (NADP+) / methenyltetrahydrofolate cyclohydrolase / formyltetrahydrofolate synthetase: MTHFD1 (120513525). Alternatively: 5,10-Methylenetetrahydrofolate + NAD+ <=> 5,10-Methenyltetrahydrofolate + NADH (R01218, EC 1.5.1.15). Catalysed by methylenetetrahydrofolate dehydrogenase(NAD+) / 5,10-methenyltetrahydrofolate cyclohydrolase: 120498781, MTHFD2 (120499127).
3) 5,10-Methenyltetrahydrofolate <=> 10-Formyltetrahydrofolate. 5,10-Methenyltetrahydrofolate + H2O <=> 10-Formyltetrahydrofolate + H+ (R01655, EC 3.5.4.9). Catalysed by methylenetetrahydrofolate dehydrogenase (NADP+) / methenyltetrahydrofolate cyclohydrolase / formyltetrahydrofolate synthetase: MTHFD1; methylenetetrahydrofolate dehydrogenase(NAD+) / 5,10-methenyltetrahydrofolate cyclohydrolase: 120498781, MTHFD2.
4) 10-Formyltetrahydrofolate <=> Tetrahydrofolate. Tetrahydrofolate + Formate + ATP <=> ADP + Orthophosphate + 10-Formyltetrahydrofolate (R00943, EC 6.3.4.3). Catalysed by methylenetetrahydrofolate dehydrogenase (NADP+) / methenyltetrahydrofolate cyclohydrolase / formyltetrahydrofolate synthetase: MTHFD1; monofunctional C1-tetrahydrofolate synthase, mitochondrial: MTHFD1L (120501351).

Reaction sequence 35
1) L-Tyrosine <=> 3,4-Dihydroxy-L-phenylalanine. L-Tyrosine + Oxygen <=> 3,4-Dihydroxy-L-phenylalanine + H2O (R00731, EC 1.14.18.1). Catalysed by tyrosinase: TYR (120506781). Alternatively: Tetrahydrobiopterin + L-Tyrosine + Oxygen <=> 3,4-Dihydroxy-L-phenylalanine + Dihydrobiopterin + H2O (R01815, EC 1.14.16.2). Catalysed by tyrosine 3-monooxygenase: 120501694, TH (120511421).
2) 3,4-Dihydroxy-L-phenylalanine <=> Dopamine. 3,4-Dihydroxy-L-phenylalanine <=> Dopamine + CO2 (R02080, EC 4.1.1.28). Catalysed by aromatic-L-amino-acid/L-tryptophan decarboxylase: DDC (120504926).
3) Dopamine <=> L-Noradrenaline. Dopamine + 2 Ascorbate + Oxygen <=> L-Noradrenaline + 2 Monodehydroascorbate + H2O (R02535, EC 1.14.17.1). Catalysed by dopamine beta-monooxygenase: DBH (120512423).
4) L-Noradrenaline <=> L-Adrenaline. S-Adenosyl-L-methionine + L-Noradrenaline <=> S-Adenosyl-L-homocysteine + L-Adrenaline (R02533, EC 2.1.1.28). Catalysed by phenylethanolamine N-methyltransferase: PNMT (120496644).

Reaction sequence 36
1) beta-D-Glucose 6-phosphate <=> D-Glucono-1,5-lactone 6-phosphate. beta-D-Glucose 6-phosphate + NADP+ <=> D-Glucono-1,5-lactone 6-phosphate + NADPH + H+ (R02736, EC 1.1.1.363, 1.1.1.49). Catalysed by glucose-6-phosphate 1-dehydrogenase: G6PD (120504133); hexose-6-phosphate dehydrogenase: H6PD (120511102). Alternatively: beta-D-Glucose 6-phosphate + NAD+ <=> D-Glucono-1,5-lactone 6-phosphate + NADH + H+ (R10907, EC 1.1.1.363). Catalysed by glucose-6-phosphate 1-dehydrogenase: G6PD.
2) D-Glucono-1,5-lactone 6-phosphate <=> 6-Phospho-D-gluconate. D-Glucono-1,5-lactone 6-phosphate + H2O <=> 6-Phospho-D-gluconate (R02035, EC 3.1.1.31). Catalysed by 6-phosphogluconolactonase: PGLS (120504127); hexose-6-phosphate dehydrogenase: H6PD.
3) 6-Phospho-D-gluconate <=> D-Ribulose 5-phosphate. 6-Phospho-D-gluconate + NADP+ <=> D-Ribulose 5-phosphate + CO2 + NADPH + H+ (R01528, EC 1.1.1.44). Catalysed by 6-phosphogluconate dehydrogenase: PGD (120511080). Alternatively: 6-Phospho-D-gluconate + NAD+ <=> D-Ribulose 5-phosphate + CO2 + NADH + H+ (R10221, EC 1.1.1.343). Catalysed by 6-phosphogluconate dehydrogenase: PGD.

Reaction sequence 37
1) Pantothenate <=> D-4'-Phosphopantothenate. ATP + Pantothenate <=> ADP + D-4'-Phosphopantothenate (R03018, EC 2.7.1.33). Catalysed by type II pantothenate kinase: PANK3 (120498449), PANK1 (120502200), PANK2 (120509539).
2) D-4'-Phosphopantothenate <=> (R)-4'-Phosphopantothenoyl-L-cysteine. ATP + D-4'-Phosphopantothenate + L-Cysteine <=> AMP + Diphosphate + (R)-4'-Phosphopantothenoyl-L-cysteine (R04230, EC 6.3.2.51). Catalysed by phosphopantothenate---cysteine ligase (ATP): PPCS (120496749).
3) (R)-4'-Phosphopantothenoyl-L-cysteine <=> Pantetheine 4'-phosphate. (R)-4'-Phosphopantothenoyl-L-cysteine <=> Pantetheine 4'-phosphate + CO2 (R03269, EC 4.1.1.36). Catalysed by phosphopantothenoylcysteine decarboxylase: PPCDC (120513184).
4) Pantetheine 4'-phosphate <=> Dephospho-CoA. ATP + Pantetheine 4'-phosphate <=> Diphosphate + Dephospho-CoA (R03035, EC 2.7.7.3). Catalysed by phosphopantetheine adenylyltransferase / dephospho-CoA kinase: COASY (120496588).
5) Dephospho-CoA <=> CoA. ATP + Dephospho-CoA <=> ADP + CoA (R00130, EC 2.7.1.24). Catalysed by phosphopantetheine adenylyltransferase / dephospho-CoA kinase: COASY.

Reaction sequence 38
1) Palmitoyl-CoA <=> 3-Dehydrosphinganine. Palmitoyl-CoA + L-Serine <=> 3-Dehydrosphinganine + CoA + CO2 (R01281, EC 2.3.1.50). Catalysed by serine palmitoyltransferase: SPTLC2 (120500387), SPTLC3 (120506068), SPTLC1 (120509475).
2) 3-Dehydrosphinganine <=> Sphinganine. Sphinganine + NADP+ <=> 3-Dehydrosphinganine + NADPH + H+ (R02978, EC 1.1.1.102). Catalysed by 3-dehydrosphinganine reductase: KDSR (120508318).
3) Sphinganine <=> Dihydroceramide. Acyl-CoA + Sphinganine <=> CoA + Dihydroceramide (R06517, EC 2.3.1.291, 2.3.1.297, 2.3.1.298, 2.3.1.299). Catalysed by sphingoid base N-stearoyltransferase: CERS1 (120499066); sphingoid base N-palmitoyltransferase: CERS6 (120498351), CERS5 (120500684); very-long-chain ceramide synthase: CERS4 (120496355), CERS2 (120502596); very-long-chain ceramide synthase / ultra-long-chain ceramide synthase: CERS3 (120509089).
4) Dihydroceramide <=> N-Acylsphingosine. Dihydroceramide + 2 Ferrocytochrome b5 + Oxygen + 2 H+ <=> N-Acylsphingosine + 2 Ferricytochrome b5 + 2 H2O (R06519, EC 1.14.19.17). Catalysed by sphingolipid 4-desaturase/C4-monooxygenase: DEGS2 (120503802), DEGS1 (120505907).
5) N-Acylsphingosine <=> Sphingosine. N-Acylsphingosine + H2O <=> Fatty acid + Sphingosine (R01494, EC 3.5.1.23). Catalysed by alkaline ceramidase: ACER1 (120498101), ACER2 (120512030); acid ceramidase: ASAH1 (120497969); neutral ceramidase: ASAH2 (120499698).

Reaction sequence 39
1) (Glc)3 (GlcNAc)2 (Man)9 (Asn)1 <=> (Glc)2 (GlcNAc)2 (Man)9 (Asn)1. H2O + G00009 <=> beta-D-Glucose + G00171 (R05979, EC 3.2.1.106). Catalysed by mannosyl-oligosaccharide glucosidase: MOGS (120509127).
2) (Glc)2 (GlcNAc)2 (Man)9 (Asn)1 <=> (Glc)1 (GlcNAc)2 (Man)9 (Asn)1. H2O + G00171 <=> D-Glucose + G00010 (R05980, EC 3.2.1.207). Catalysed by mannosyl-oligosaccharide alpha-1,3-glucosidase: GANAB (120504957).
3) (Glc)1 (GlcNAc)2 (Man)9 (Asn)1 <=> (GlcNAc)2 (Man)9 (Asn)1. H2O + G00010 <=> D-Glucose + G00011 (R05981, EC 3.2.1.207). Catalysed by mannosyl-oligosaccharide alpha-1,3-glucosidase: GANAB.
4) (GlcNAc)2 (Man)9 (Asn)1 <=> (GlcNAc)2 (Man)8 (Asn)1. H2O + G00011 <=> D-Mannose + G10694 (R06722, EC 3.2.1.209). Catalysed by endoplasmic reticulum Man9GlcNAc2 1,2-alpha-mannosidase: MAN1B1 (120507335).
5) (GlcNAc)2 (Man)8 (Asn)1 <=> (GlcNAc)2 (Man)5 (Asn)1. G10694 + 3 H2O <=> G00012 + 3 D-Mannose (R12479, EC 3.2.1.113). Catalysed by mannosyl-oligosaccharide alpha-1,2-mannosidase: MAN1A2 (120506382), MAN1A1 (120512831), MAN1C1 (120513827).

Reaction sequence 40 (genes listed for only part of it)
1) Keratan sulfate <=> (Gal)2 (GlcNAc)2 (S)3. Reaction R07805. No gene is listed for this step.
2) (Gal)2 (GlcNAc)2 (S)3 <=> (Gal)2 (GlcNAc)2 (S)2. G01945 + H2O <=> G01977 + Sulfate (R07806, EC 3.1.6.4). Catalysed by N-acetylgalactosamine-6-sulfatase: GALNS (120496245).

This pathway is Metabolic pathways - Passer montanus (Eurasian tree sparrow).
KEGG pathway pmoa01100
